One subsystem of AGORA2 Clostridium colicanis DSM 13634, a genome-scale metabolic model of Clostridium colicanis DSM 13634, version 2.01: 15 reactions and 24 genes.

1. acetaldehyde dehydrogenase (acetylating), EC 1.2.1.10
   Acetaldehyde + CoA + NAD+ <-> Acetyl-CoA + H+ + NADH  (cytosol)
   Genes: CLCOL_RS03565

2. Acetyl-CoA:carbon-dioxide ligase (ADP-forming), EC 6.4.1.2
   Acetyl-CoA + Carboxybiotin-carboxyl-carrier protein -> Holocarboxylase (biotin covalent bound to Lys residue of apoC) + Malonyl-CoA  (cytosol)
   Genes: CLCOL_RS08580 and CLCOL_RS08585

3. Pyruvate-flavodoxin oxidoreductase (EC 1.2.7.-), EC 1.2.7.1
   Acetyl-CoA + CO2 + Reduced ferredoxin <-> CoA + Oxidized ferredoxin + H+ + Pyruvate  (cytosol)
   Genes: CLCOL_RS12175 or CLCOL_RS12160 or CLCOL_RS12165 or CLCOL_RS12170 or (CLCOL_RS06960 or CLCOL_RS00155)

4. pyruvate formate lyase, EC 2.3.1.54
   CoA + Pyruvate -> Acetyl-CoA + Formate  (cytosol)
   Genes: (CLCOL_RS11240 or CLCOL_RS03615) or (CLCOL_RS11245 or CLCOL_RS03610)

5. phosphotransacetylase, EC 2.3.1.8
   Acetyl-CoA + phosphate <-> Acetyl phosphate + CoA  (cytosol)
   Genes: CLCOL_RS02735

6. acetate kinase, EC 2.7.2.1
   Acetate + ATP <-> Acetyl phosphate + ADP  (cytosol)
   Genes: CLCOL_RS02730

7. alcohol dehydrogenase (glycerol), EC 1.1.1.1
   D-Glyceraldehyde + H+ + NADH <-> Glycerol + NAD+  (cytosol)
   Genes: CLCOL_RS10555

8. Dihydroxyacetone phosphotransferase, EC 2.7.1.121
   glycerone + Phosphoenolpyruvate -> Dihydroxyacetone phosphate + Pyruvate  (cytosol)
   Genes: CLCOL_RS04605 or CLCOL_RS04605 or CLCOL_RS04610 or CLCOL_RS04615

9. Methylglyoxal Synthase, EC 4.2.3.3
   Dihydroxyacetone phosphate -> methylglyoxal + phosphate  (cytosol)
   Genes: CLCOL_RS00970

10. Lactoylglutathione Lyase, EC 4.4.1.5
   Reduced glutathione + methylglyoxal -> (R)-S-lactoylglutathionate(1-)  (cytosol)
   Genes: CLCOL_RS06410

11. Hydroxyacylglutathione Hydrolase, EC 3.1.2.6
   H2O + (R)-S-lactoylglutathionate(1-) -> Reduced glutathione + H+ + D-lactate  (cytosol)
   Genes: CLCOL_RS00200

12. L-Lactate dehydrogenase, irreversible
   2 Ferricytochrome c + L-lactate -> 2 Ferrocytochrome C + 2 H+ + Pyruvate  (cytosol)
   Genes: CLCOL_RS03685

13. L-Lactate dehydrogenase (ubiquinone), EC 1.1.2.3
   L-lactate + Ubiquinone-8 -> Pyruvate + Ubiquinol-8  (cytosol)
   Genes: CLCOL_RS03685

14. L-Lactate dehydrogenase (menaquinone), EC 1.1.2.3
   L-lactate + Menaquinone 8 -> Menaquinol 8 + Pyruvate  (cytosol)
   Genes: CLCOL_RS03685

15. Malic Enzyme (NADP), EC 1.1.1.40
   L-malate + NADP+ -> CO2 + NADPH + Pyruvate  (cytosol)
   Genes: CLCOL_RS05010

Genes: CLCOL_RS03565, CLCOL_RS08580, CLCOL_RS08585, CLCOL_RS02730, CLCOL_RS10555, CLCOL_RS04605, CLCOL_RS04610, CLCOL_RS04615, CLCOL_RS00200, CLCOL_RS06410, CLCOL_RS03685, CLCOL_RS05010, CLCOL_RS00970, CLCOL_RS11240, CLCOL_RS03615, CLCOL_RS11245, CLCOL_RS03610, CLCOL_RS12175, CLCOL_RS12160, CLCOL_RS12165, CLCOL_RS12170, CLCOL_RS06960, CLCOL_RS00155, CLCOL_RS02735

Subsystem: Pyruvate metabolism